F_nucleatum_subsp_animalis (behzadk/ParaGEM): Transport, Outer Membrane
Organism: an organism or community that the file does not name
6 reactions and 2 genes.
The model file names no subsystems; reactions are grouped by the subsystem or pathway that their identifiers have in BiGG, VMH, KEGG or MetaCyc, so a group may be only a fragment of its pathway.

1. 3-methylbutanoic acid transport via diffusion (extracellular to periplasm) (3MBtex)
   3-Methylbutanoic acid [extracellular space] ⇌ 3-Methylbutanoic acid [periplasm]
   Genes: EGQ80018_1 or EGQ80310_1

2. 3OXOADPt LPAREN ex RPAREN (3OXOADPt_ex)
   3-Oxoadipate [extracellular space] ⇌ 3-Oxoadipate [periplasm]

3. Fe-enterobactin transport via ton system (extracellular) (FEENTERtonex)
   Fe-enterobactin [extracellular space] + H+ [periplasm] → H+ [cytosol] + Fe-enterobactin [periplasm]

4. Guanine transport via diffusion (extracellular to periplasm) (GUAtex)
   Guanine [extracellular space] ⇌ Guanine [periplasm]
   Genes: EGQ80018_1 or EGQ80310_1

5. Salmochelin S4 Fe III transport via ton system extracellular (SALCHS4FEtonex)
   H+ [periplasm] + Salmochelin-S4-Fe-III [extracellular space] → H+ [cytosol] + Salmochelin-S4-Fe-III [periplasm]

6. Toluene  outer membrane porin transport (TOLtex)
   Toluene [extracellular space] ⇌ Toluene [periplasm]
   Genes: EGQ80018_1 or EGQ80310_1

Genes: EGQ80018_1, EGQ80310_1